KBase model GCF_000355765.4: Riboflavin metabolism
Organism: Nitrosospira lacus
9 reactions and 5 genes.
The model file names no subsystems; reactions are grouped by the subsystem or pathway that their identifiers have in BiGG, VMH, KEGG or MetaCyc, so a group may be only a fragment of its pathway.

1. D-ribulose 5-phosphate formate-lyase (L-3,4-dihydroxybutan-2-one 4-phosphate-forming) (rxn05040_c0), EC 4.1.99.12
   D-Ribulose5-phosphate => Formate + H+ + 3-4-dihydroxy-2-butanone4-phosphate  (cytosol)
   Genes: EBAPG3_RS02520

2. 5-amino-6-(D-ribitylamino)uracil butanedionetransferase (rxn03080_c0), EC 2.5.1.78
   4--1-D-Ribitylamino-5-aminouracil + 3-4-dihydroxy-2-butanone4-phosphate <=> 2 H2O + Phosphate + H+ + 6-7-Dimethyl-8--1-D-ribityllumazine  (cytosol)
   Genes: EBAPG3_RS02515

3. 6,7-Dimethyl-8-(1-D-ribityl)lumazine:6,7-dimethyl-8-(1-D-ribityl)lumazine 2,3-butanediyltransferase (rxn00048_c0), EC 2.5.1.9
   H+ + 2 6-7-Dimethyl-8--1-D-ribityllumazine => Riboflavin + 4--1-D-Ribitylamino-5-aminouracil  (cytosol)
   Genes: EBAPG3_RS02525

4. ATP:riboflavin 5'-phosphotransferase (rxn00392_c0), EC 2.7.1.26
   ATP + Riboflavin <=> ADP + FMN + H+  (cytosol)
   Genes: EBAPG3_RS03200

5. ATP:FMN adenylyltransferase (rxn00122_c0), EC 2.7.7.2
   ATP + FMN => PPi + FAD  (cytosol)
   Genes: EBAPG3_RS03200

6. GTP 7,8-8,9-dihydrolase (diphosphate-forming) (rxn00300_c0), EC 3.5.4.25
   3 H2O + GTP => PPi + Formate + 3 H+ + 2,5-Diamino-6-(5'-phosphoribosylamino)-4-pyrimidineone  (cytosol)
   Genes: EBAPG3_RS02520

7. 2,5-Diamino-6-hydroxy-4-(5-phosphoribosylamino)-pyrimidine 2-aminohydrolase (rxn02475_c0), EC 3.5.4.26
   H2O + H+ + 2,5-Diamino-6-(5'-phosphoribosylamino)-4-pyrimidineone => NH3 + 5-Amino-6--5-phosphoribosylaminouracil  (cytosol)
   Genes: EBAPG3_RS02540

8. 5-amino-6-(5-phosphoribitylamino)uracil:NADP+ 1'-oxidoreductase (rxn02474_c0), EC 1.1.1.193
   NADP + 5-Amino-6--5-phosphoribitylaminouracil <=> NADPH + H+ + 5-Amino-6--5-phosphoribosylaminouracil  (cytosol)
   Genes: EBAPG3_RS02540

9. pyrimidine phosphatase (rxn05039_c0), EC 3.1.3.-, 3.1.3.104
   H2O + 5-Amino-6--5-phosphoribitylaminouracil => Phosphate + 4--1-D-Ribitylamino-5-aminouracil  (cytosol)